A KEGG organism pathway
Organism: Chitinophaga sp. XS-30 (Prokaryotes > Bacteria > Bacteroidota > Chitinophaga)
Derived from the reference map by orthology, which does not show that the pathway is active here.

Reaction sequence 1
Step 1: D-Ribulose 5-phosphate => D-Arabinose 5-phosphate. D-Arabinose 5-phosphate <=> D-Ribulose 5-phosphate (R01530, EC 5.3.1.13). Catalysed by arabinose-5-phosphate isomerase: FW415_04280.
Step 2: D-Arabinose 5-phosphate => 3-Deoxy-D-manno-octulosonate 8-phosphate. 3-Deoxy-D-manno-octulosonate 8-phosphate + Orthophosphate <=> Phosphoenolpyruvate + D-Arabinose 5-phosphate + H2O (R03254, EC 2.5.1.55). Catalysed by 2-dehydro-3-deoxyphosphooctonate aldolase (KDO 8-P synthase): kdsA (FW415_09875).
Step 3: 3-Deoxy-D-manno-octulosonate 8-phosphate => 3-Deoxy-D-manno-octulosonate. 3-Deoxy-D-manno-octulosonate 8-phosphate + H2O <=> 3-Deoxy-D-manno-octulosonate + Orthophosphate (R03350, EC 3.1.3.45). Catalysed by 3-deoxy-D-manno-octulosonate 8-phosphate phosphatase (KDO 8-P phosphatase): FW415_09435.
Step 4: 3-Deoxy-D-manno-octulosonate => CMP-3-deoxy-D-manno-octulosonate. CTP + 3-Deoxy-D-manno-octulosonate <=> Diphosphate + CMP-3-deoxy-D-manno-octulosonate (R03351, EC 2.7.7.38). Catalysed by 3-deoxy-manno-octulosonate cytidylyltransferase (CMP-KDO synthetase): kdsB (FW415_03995).

Reaction sequence 2
Step 1: D-Glucose 1-phosphate => dTDP-glucose. dTTP + D-Glucose 1-phosphate <=> Diphosphate + dTDP-glucose (R02328, EC 2.7.7.24). Catalysed by glucose-1-phosphate thymidylyltransferase: rfbA (FW415_06520), FW415_24840.
Step 2: dTDP-glucose => dTDP-4-oxo-6-deoxy-D-glucose. dTDP-glucose <=> dTDP-4-oxo-6-deoxy-D-glucose + H2O (R06513, EC 4.2.1.46). Catalysed by dTDP-glucose 4,6-dehydratase: FW415_23365, rfbB (FW415_23400).
Step 3: dTDP-4-oxo-6-deoxy-D-glucose <=> dTDP-4-dehydro-beta-L-rhamnose (R06514, EC 5.1.3.13). Catalysed by dTDP-4-dehydrorhamnose 3,5-epimerase: rfbC (FW415_23405).
Step 4: dTDP-4-dehydro-beta-L-rhamnose => dTDP-L-rhamnose. dTDP-L-rhamnose + NADP+ <=> dTDP-4-dehydro-beta-L-rhamnose + NADPH + H+ (R02777, EC 1.1.1.133). Catalysed by dTDP-4-dehydrorhamnose reductase: FW415_10570, rfbD (FW415_23410).

Reaction sequence 3
Step 1: D-Fructose 6-phosphate <=> D-Mannose 6-phosphate. D-Mannose 6-phosphate <=> D-Fructose 6-phosphate (R00772, EC 5.3.1.8). Catalysed by mannose-6-phosphate isomerase: manA (FW415_16145).
Step 2: D-Mannose 6-phosphate <=> D-Mannose 1-phosphate (R01818, EC 5.4.2.8). Catalysed by phosphomannomutase: glmM (FW415_11020).
Step 3: D-Mannose 1-phosphate => GDP-mannose. GTP + D-Mannose 1-phosphate <=> Diphosphate + GDP-mannose (R00885, EC 2.7.7.13). Catalysed by mannose-1-phosphate guanylyltransferase: FW415_04275, FW415_05960.

Reaction sequence 4
Step 1: GDP-mannose => GDP-4-dehydro-6-deoxy-D-mannose. GDP-mannose <=> GDP-4-dehydro-6-deoxy-D-mannose + H2O (R00888, EC 4.2.1.47). Catalysed by GDPmannose 4,6-dehydratase: gmd (FW415_02350), gmd (FW415_05975).
Step 2: GDP-4-dehydro-6-deoxy-D-mannose => GDP-L-fucose. GDP-L-fucose + NADP+ <=> GDP-4-dehydro-6-deoxy-D-mannose + NADPH + H+ (R05692, EC 1.1.1.271). Catalysed by GDP-L-fucose synthase: FW415_02355, FW415_05965.

Reaction sequence 5 (genes listed for only part of it)
Step 1: D-Fructose 6-phosphate => D-Glucosamine 6-phosphate. L-Glutamine + D-Fructose 6-phosphate <=> L-Glutamate + D-Glucosamine 6-phosphate (R00768, EC 2.6.1.16). Catalysed by glutamine---fructose-6-phosphate transaminase (isomerizing): glmS (FW415_09780).
Step 2: D-Glucosamine 6-phosphate => alpha-D-Glucosamine 1-phosphate. Reaction R02060. No gene is listed for this step.
Step 3: alpha-D-Glucosamine 1-phosphate => N-Acetyl-alpha-D-glucosamine 1-phosphate. Reaction R05332. No gene is listed for this step.
Step 4: N-Acetyl-alpha-D-glucosamine 1-phosphate => UDP-N-acetyl-alpha-D-glucosamine. Reaction R00416. No gene is listed for this step.
Step 5: UDP-N-acetyl-alpha-D-glucosamine => UDP-N-acetyl-3-(1-carboxyvinyl)-D-glucosamine. Phosphoenolpyruvate + UDP-N-acetyl-alpha-D-glucosamine <=> UDP-N-acetyl-3-(1-carboxyvinyl)-D-glucosamine + Orthophosphate (R00660, EC 2.5.1.7). Catalysed by UDP-N-acetylglucosamine 1-carboxyvinyltransferase: murA (FW415_02685).
Step 6: UDP-N-acetyl-3-(1-carboxyvinyl)-D-glucosamine => UDP-N-acetylmuramate. UDP-N-acetylmuramate + NAD+ <=> UDP-N-acetyl-3-(1-carboxyvinyl)-D-glucosamine + NADH + H+ (R03191, EC 1.3.1.98). Catalysed by UDP-N-acetylmuramate dehydrogenase: murB (FW415_09135). Alternatively: UDP-N-acetylmuramate + NADP+ <=> UDP-N-acetyl-3-(1-carboxyvinyl)-D-glucosamine + NADPH + H+ (R03192, EC 1.3.1.98). Catalysed by UDP-N-acetylmuramate dehydrogenase: murB.

Reaction sequence 6 (genes listed for only part of it)
Step 1: alpha-D-Glucose => alpha-D-Glucose 6-phosphate. ATP + alpha-D-Glucose <=> ADP + alpha-D-Glucose 6-phosphate (R01786, EC 2.7.1.2). Catalysed by glucokinase: FW415_09185.
Step 2: alpha-D-Glucose 6-phosphate => D-Glucose 1-phosphate. D-Glucose 1-phosphate <=> alpha-D-Glucose 6-phosphate (R00959, EC 5.4.2.2). Catalysed by phosphoglucomutase: FW415_20470.
Step 3: D-Glucose 1-phosphate => UDP-glucose. Reaction R00289. No gene is listed for this step.

Reaction sequence 7 (genes listed for only part of it)
Step 1: UDP-N-acetyl-alpha-D-glucosamine => UDP-N-acetyl-2-amino-2-deoxy-D-glucuronate. UDP-N-acetyl-alpha-D-glucosamine + 2 NAD+ + H2O <=> UDP-N-acetyl-2-amino-2-deoxy-D-glucuronate + 2 NADH + 2 H+ (R00421, EC 1.1.1.136). Catalysed by UDP-N-acetyl-D-glucosamine/UDP-N-acetyl-D-galactosamine dehydrogenase: FW415_02260.
Step 2: UDP-N-acetyl-2-amino-2-deoxy-D-glucuronate <=> UDP-N-acetyl-D-galactosaminuronic acid. Reaction R08706. No gene is listed for this step.
Step 3: From the substrate of step 1: UDP-N-acetyl-alpha-D-glucosamine <=> UDP-N-acetyl-D-galactosamine. Reaction R00418. No gene is listed for this step.
Step 4: UDP-N-acetyl-D-galactosamine => UDP-N-acetyl-D-galactosaminuronic acid. UDP-N-acetyl-D-galactosamine + 2 NAD+ + H2O <=> UDP-N-acetyl-D-galactosaminuronic acid + 2 NADH + 2 H+ (R06894, EC 1.1.1.-). Catalysed by UDP-N-acetyl-D-glucosamine/UDP-N-acetyl-D-galactosamine dehydrogenase: FW415_02260.

Further reactions
* CDP-glucose => CDP-4-dehydro-6-deoxy-D-glucose. CDP-glucose <=> CDP-4-dehydro-6-deoxy-D-glucose + H2O (R02426, EC 4.2.1.45). Catalysed by CDP-glucose 4,6-dehydratase: rfbG (FW415_02280).
* CDP-4-dehydro-6-deoxy-D-glucose => CDP-4-dehydro-3,6-dideoxy-D-glucose. CDP-4-dehydro-3,6-dideoxy-D-glucose + NAD+ + H2O <=> CDP-4-dehydro-6-deoxy-D-glucose + NADH + H+ (R03391, EC 1.17.1.1). Catalysed by CDP-4-dehydro-6-deoxyglucose reductase, E1: rfbH (FW415_02290).
* CDP-4-dehydro-6-deoxy-D-glucose => CDP-4-dehydro-3,6-dideoxy-D-glucose. CDP-4-dehydro-3,6-dideoxy-D-glucose + NADP+ + H2O <=> CDP-4-dehydro-6-deoxy-D-glucose + NADPH + H+ (R03392, EC 1.17.1.1). Catalysed by CDP-4-dehydro-6-deoxyglucose reductase, E1: rfbH.
* UDP-2-acetamido-2-deoxy-alpha-D-ribo-hex-3-uluronate => UDP-2-acetamido-3-amino-2,3-dideoxy-alpha-D-glucuronate. UDP-2-acetamido-2-deoxy-alpha-D-ribo-hex-3-uluronate + L-Glutamate <=> UDP-2-acetamido-3-amino-2,3-dideoxy-alpha-D-glucuronate + 2-Oxoglutarate (R10141, EC 2.6.1.98). Catalysed by UDP-2-acetamido-2-deoxy-ribo-hexuluronate aminotransferase: FW415_23355.
* 1,6-Anhydro-N-acetyl-beta-muramate => N-Acetylmuramic acid 6-phosphate. ATP + 1,6-Anhydro-N-acetyl-beta-muramate + H2O <=> ADP + N-Acetylmuramic acid 6-phosphate (R12755, EC 2.7.1.170). Catalysed by anhydro-N-acetylmuramic acid kinase: FW415_07250, FW415_12290.
* UDP-glucose => UDP-glucuronate. UDP-glucose + H2O + 2 NAD+ <=> UDP-glucuronate + 2 NADH + 2 H+ (R00286, EC 1.1.1.22). Catalysed by UDPglucose 6-dehydrogenase: FW415_05970, FW415_23360.
* myo-Inositol => D-Glucuronate. myo-Inositol + Oxygen <=> D-Glucuronate + H2O (R01184, EC 1.13.99.1). Catalysed by inositol oxygenase: FW415_13595.
* alpha-D-Galactose => alpha-D-Galactose 1-phosphate. ATP + alpha-D-Galactose <=> ADP + alpha-D-Galactose 1-phosphate (R01092, EC 2.7.1.6). Catalysed by galactokinase: galK (FW415_09200).
* UDP-N-acetyl-alpha-D-glucosamine <=> UDP-N-acetyl-D-mannosamine (R00420, EC 5.1.3.14). Catalysed by UDP-N-acetylglucosamine 2-epimerase (non-hydrolysing): FW415_13675.
* UDP-glucose <=> UDP-alpha-D-galactose (R00291, EC 5.1.3.2). Catalysed by UDP-glucose 4-epimerase: galE (FW415_06515).
* D-Glucose 1-phosphate => ADP-glucose. ATP + D-Glucose 1-phosphate <=> Diphosphate + ADP-glucose (R00948, EC 2.7.7.27). Catalysed by glucose-1-phosphate adenylyltransferase: FW415_14805.
* alpha-D-Glucose 6-phosphate <=> D-Fructose 6-phosphate (R13199, EC 5.3.1.9). Catalysed by glucose-6-phosphate isomerase: FW415_16525.
* D-Fructose => D-Fructose 6-phosphate. ATP + D-Fructose <=> ADP + D-Fructose 6-phosphate (R00760, EC 2.7.1.4). Catalysed by fructokinase: FW415_17810.

Name of this pathway: Biosynthesis of nucleotide sugars - Chitinophaga sp. XS-30
KEGG pathway chit01250
Class: Pathway map

Modules complete in this genome
* CMP-KDO biosynthesis, ribulose-5P => CMP-KDO (M00063)
* dTDP-L-Rha biosynthesis, Glc-1P => dTDP-L-Rha (M00793)
* GDP-L-Fuc biosynthesis, GDP-Man => GDP-L-Fuc (M01016)
* GDP-Man biosynthesis, Fru-6P => GDP-Man (M01000)
